# Cardiolipin Biosynthesis CL(a-15:0/21:0/i-21:0/a-25:0) (SMP0252996)

Organism: Homo sapiens
Category: Metabolite Pathway / Metabolic

## Description
Cardiolipin (CL) is an important component of the inner mitochondrial membrane where it constitutes about 20% of the total lipid composition. It is essential for the optimal function of numerous enzymes that are involved in mitochondrial energy metabolism (Wikipedia). Cardiolipin biosynthesis occurs mainly in the mitochondria, but there also exists an alternative synthesis route for CDP-diacylglycerol that takes place in the endoplasmic reticulum. This second route may supplement this pathway. All membrane-localized enzymes are coloured dark green in the image. First, dihydroxyacetone phosphate (or glycerone phosphate) from glycolysis is used by the cytosolic enzyme glycerol-3-phosphate dehydrogenase [NAD(+)] to synthesize sn-glycerol 3-phosphate. Second, the mitochondrial outer membrane enzyme glycerol-3-phosphate acyltransferase esterifies an acyl-group to the sn-1 position of sn-glycerol 3-phosphate to form 1-acyl-sn-glycerol 3-phosphate (lysophosphatidic acid or LPA). Third, the enzyme 1-acyl-sn-glycerol-3-phosphate acyltransferase converts LPA into phosphatidic acid (PA or 1,2-diacyl-sn-glycerol 3-phosphate) by esterifying an acyl-group to the sn-2 position of the glycerol backbone. PA is then transferred to the inner mitochondrial membrane to continue cardiolipin synthesis. Fourth, magnesium-dependent phosphatidate cytidylyltransferase catalyzes the conversion of PA into CDP-diacylglycerol. Fifth, CDP-diacylglycerol--glycerol-3-phosphate 3-phosphatidyltransferase synthesizes phosphatidylglycerophosphate (PGP). Sixth, phosphatidylglycerophosphatase and protein-tyrosine phosphatase dephosphorylates PGP to form phosphatidylglycerol (PG). Last, cardiolipin synthase catalyzes the synthesis of cardiolipin by transferring a phosphatidyl group from a second CDP-diacylglycerol to PG. It requires a divalent metal cation cofactor.

## References
PMID 16678169, PMID 21173190, PMID 22409430, PMID 18238778, PMID 24549054, PMID 7772607, PMID 14702039, PMID 17974005